ethanol degradation I in an organism or community that the file does not name
Subsystem of MAGs_co_12129 (ParkinsonLab/ChickenGIT_modeling), a genome-scale metabolic model of an organism or community that the file does not name. It holds 17 reactions and 2 genes.

1. Ethanol:NAD+ oxidoreductase (rxn00543_c0), EC 1.1.1.1
   NAD + Ethanol <-> H+ + NADH + Acetaldehyde  (cytosol)
   Genes: MAGs_co_12129_fna5_64781_65905
   KEGG R00754; MetaNetX MNXR95725

2. Glycerol:NAD+ oxidoreductase (rxn00763_c0), EC 1.1.1.1
   NAD + Glycerol <-> H+ + NADH + D-Glyceraldehyde  (cytosol)
   Genes: MAGs_co_12129_fna5_64781_65905
   KEGG R01036; MetaNetX MNXR95709

3. Retinol:NAD+ oxidoreductase (rxn01530_c0), EC 1.1.1.1
   NAD + Retinol <-> H+ + NADH + Retinal  (cytosol)
   Genes: MAGs_co_12129_fna5_64781_65905
   KEGG R02124; MetaNetX MNXR103439

4. Propane-1,3-diol:NAD+ 1-oxidoreductase (rxn01710_c0), EC 1.1.1.202
   H+ + NADH + Propanal <-> NAD + Optal  (cytosol)
   Genes: MAGs_co_12129_fna5_64868_65908
   KEGG R02377; MetaNetX MNXR95727

5. Phenylethylalcohol:NAD+ oxidoreductase (rxn01902_c0), EC 1.1.1.1
   NAD + 2-phenylethanol <-> H+ + NADH + alpha-Tolualdehyde  (cytosol)
   Genes: MAGs_co_12129_fna5_64781_65905
   KEGG R02611; MetaNetX MNXR95722

6. 4-Hydroxyphenylethanol:NAD+ oxidoreductase (rxn02996_c0), EC 1.1.1.1
   NAD + Tyrosol <-> H+ + NADH + 4-Hydroxyphenylacetaldehyde  (cytosol)
   Genes: MAGs_co_12129_fna5_64781_65905
   KEGG R04304; MetaNetX MNXR108795

7. rxn03282 (rxn03282_c0), EC 1.1.1.1
   NAD + 5beta-Cholestane-3alpha,7alpha,26-triol <-> H+ + NADH + 3alpha,7alpha-Dihydroxy-5beta-cholestan-26-al  (cytosol)
   Genes: MAGs_co_12129_fna5_64781_65905
   KEGG R04805; MetaNetX MNXR109129

8. 3,4-Dihydroxyphenylethyleneglycol:NAD+ oxidoreductase (rxn03333_c0), EC 1.1.1.1
   NAD + 3,4-Dihydroxyphenylethyleneglycol <-> H+ + NADH + 3,4-Dihydroxymandelaldehyde  (cytosol)
   Genes: MAGs_co_12129_fna5_64781_65905
   KEGG R04880; MetaNetX MNXR94833

9. 3-Methylbutanol:NAD(P) oxidoreductase (rxn03955_c0), EC 1.1.1.1
   NAD + Isoamyl alcohol <-> H+ + NADH + 3-Methylbutanal  (cytosol)
   Genes: MAGs_co_12129_fna5_64781_65905
   MetaNetX MNXR95720

10. 1-hydroxymethylnaphthalene:NAD+ oxidoreductase (rxn04726_c0), EC 1.1.1.1
   NAD + 1-Naphthalenemethanol <-> H+ + NADH + 1-Naphthaldehyde  (cytosol)
   Genes: MAGs_co_12129_fna5_64781_65905
   KEGG R06917; MetaNetX MNXR110642

11. (2-naphthyl)methanol:NAD+ oxidoreductase (rxn04736_c0), EC 1.1.1.1
   NAD + (2-Naphthyl)methanol <-> H+ + NADH + 2-Naphthaldehyde  (cytosol)
   Genes: MAGs_co_12129_fna5_64781_65905
   KEGG R06927; MetaNetX MNXR110652

12. Trichloroethanol:NAD+ oxidoreductase (rxn04908_c0), EC 1.1.1.1
   H+ + NADH + Chloral hydrate -> H2O + NAD + Trichloroethanol  (cytosol)
   Genes: MAGs_co_12129_fna5_64781_65905
   KEGG R07105; MetaNetX MNXR110813

13. alcophosphamide:NAD+ oxidoreductase (rxn11809_c0), EC 1.1.1.1
   H+ + NADH + Aldophosphamide <-> NAD + Alcophosphamide  (cytosol)
   Genes: MAGs_co_12129_fna5_64781_65905
   KEGG R08281; MetaNetX MNXR111836

14. 2-phenyl-1,3-propanediol monocarbamate:NAD+ oxidoreductase (rxn11834_c0), EC 1.1.1.1
   NAD + 2-Phenyl-1,3-propanediol monocarbamate <-> H+ + NADH + 3-Carbamoyl-2-phenylpropionaldehyde  (cytosol)
   Genes: MAGs_co_12129_fna5_64781_65905
   KEGG R08306; MetaNetX MNXR111858

15. 4-hydroxy-5-phenyltetrahydro-1,3-oxazin-2-one:NAD+ oxidoreductase (rxn11838_c0), EC 1.1.1.1
   NAD + 4-Hydroxy-5-phenyltetrahydro-1,3-oxazin-2-one <-> H+ + NADH + 5-Phenyl-1,3-oxazinane-2,4-dione  (cytosol)
   Genes: MAGs_co_12129_fna5_64781_65905
   KEGG R08310; MetaNetX MNXR111862

16. trans-3-Chloro-2-propene-1-ol:NAD+ oxidoreductase (rxn14054_c0), EC 1.1.1.1
   NAD + trans-3-Chloro-2-propene-1-ol <-> H+ + NADH + 3-Chloroallyl aldehyde  (cytosol)
   Genes: MAGs_co_12129_fna5_64781_65905
   KEGG R05233; MetaNetX MNXR109409

17. cis-3-Chloro-2-propene-1-ol:NAD+ oxidoreductase (rxn14089_c0), EC 1.1.1.1
   NAD + cis-3-Chloro-2-propene-1-ol <-> H+ + NADH + cis-3-Chloroallyl aldehyde  (cytosol)
   Genes: MAGs_co_12129_fna5_64781_65905
   KEGG R05234; MetaNetX MNXR109410